Butanoate metabolism in an organism or community that the file does not name
Subsystem of Model Exported from COBRA Toolbox (jensenlab/BacterAI), a genome-scale metabolic model of an organism or community that the file does not name. It holds 5 reactions and 3 genes.
The model file names no subsystems; reactions are grouped by the subsystem or pathway that their identifiers have in BiGG, VMH, KEGG or MetaCyc, so a group may be only a fragment of its pathway.

1. (2S)-2-hydroxy-2-methyl-3-oxobutanoate carboxy-lyase [(3R)-3-hydroxybutan-2-one-forming], EC 4.1.1.5
   H+ + (S)-2-Acetolactate → CO2 + (R)-Acetoin  (cytosol)
   Genes: SMU_1451

2. R10506
   NAD + (S)-2-Acetolactate → NADH + CO2 + Diacetyl  (cytosol)
   Genes: non-enzymatic

3. Acetoin:NAD+ oxidoreductase, EC 1.1.1.304
   NADH + H+ + Diacetyl → NAD + (S)-Acetoin  (cytosol)
   Genes: SMU_1322

4. (S,S)-Butane-2,3-diol:NAD+ oxidoreductase, EC 1.1.1.76
   NADH + H+ + (S)-Acetoin ⇌ NAD + (S,S)-2,3-Butanediol  (cytosol)
   Genes: SMU_1322

5. R10506v2
   NADP + (S)-2-Acetolactate → NADPH + CO2 + Diacetyl  (cytosol)
   Genes: non-enzymatic

Genes: SMU_1322, SMU_1451, non-enzymatic